Microbial metabolism in diverse environments - Pseudomonas denitrificans (nom. rej.) (part 3 of 3)
KEGG pathway pden01120
Organism: Pseudomonas denitrificans (nom. rej.) (Prokaryotes > Bacteria > other Gammaproteobacteria > Halopseudomonas)
The steps and any description are KEGG's general ones. This genome's genes are matched to them by orthology.

## Further reactions
4-Carboxy-4-hydroxy-2-oxoadipate <=> Pyruvate + Oxaloacetate. 4-Carboxy-4-hydroxy-2-oxoadipate <=> Oxaloacetate + Pyruvate (R00350, EC 4.1.3.17). Catalysed by 4-hydroxy-4-methyl-2-oxoglutarate aldolase: ligK.
O-Phospho-L-serine <=> L-Serine. O-Phospho-L-serine + H2O <=> L-Serine + Orthophosphate (R00582, EC 3.1.3.3). Catalysed by phosphoserine phosphatase: serB (F1C79_21040); phosphoserine / homoserine phosphotransferase: thrH (F1C79_03890).
(R)-Lactate <=> Pyruvate. (R)-Lactate + NAD+ <=> Pyruvate + NADH + H+ (R00704, EC 1.1.1.28). Catalysed by D-lactate dehydrogenase: F1C79_15470.
Ethanol <=> Acetaldehyde. Ethanol + NADP+ <=> Acetaldehyde + NADPH + H+ (R00746, EC 1.1.1.2). Catalysed by alcohol dehydrogenase (NADP+): F1C79_06180, F1C79_07300, F1C79_08900.
Ethanol <=> Acetaldehyde. Ethanol + NAD+ <=> Acetaldehyde + NADH + H+ (R00754, EC 1.1.1.1). Catalysed by S-(hydroxymethyl)glutathione dehydrogenase / alcohol dehydrogenase: F1C79_01565, F1C79_09210; alcohol dehydrogenase, propanol-preferring: adhP (F1C79_23660).
D-Fructose 1-phosphate <=> Glycerone phosphate. D-Fructose 1-phosphate <=> Glycerone phosphate + D-Glyceraldehyde (R02568, EC 4.1.2.13). Catalysed by fructose-bisphosphate aldolase, class II: fba.
beta-D-Glucose <=> beta-D-Glucose 6-phosphate. ATP + beta-D-Glucose <=> ADP + beta-D-Glucose 6-phosphate (R01600, EC 2.7.1.2). Catalysed by glucokinase: F1C79_02585.
alpha-D-Glucose <=> alpha-D-Glucose 6-phosphate. ATP + alpha-D-Glucose <=> ADP + alpha-D-Glucose 6-phosphate (R01786, EC 2.7.1.2). Catalysed by glucokinase: F1C79_02585.
D-Glucose 1-phosphate <=> alpha-D-Glucose 6-phosphate (R00959, EC 5.4.2.2). Catalysed by phosphomannomutase / phosphoglucomutase: F1C79_23360.
Butanoyl-CoA <=> Crotonoyl-CoA. Butanoyl-CoA + NAD+ <=> Crotonoyl-CoA + NADH + H+ (R01171, EC 1.3.1.44). Catalysed by enoyl-[acyl-carrier protein] reductase / trans-2-enoyl-CoA reductase (NAD+): F1C79_13365.
Benzoyl phosphate <=> Benzoate. Benzoyl phosphate + H2O <=> Benzoate + Orthophosphate (R01421, EC 3.6.1.7). Catalysed by acylphosphatase: F1C79_16220.
Pyridoxamine <=> Pyridoxal. Pyridoxamine + H2O + Oxygen <=> Pyridoxal + Ammonia + Hydrogen peroxide (R01710, EC 1.4.3.5). Catalysed by pyridoxamine 5'-phosphate oxidase: pdxH (F1C79_00650).
Pyridoxine <=> Pyridoxal. Pyridoxine + Oxygen <=> Pyridoxal + Hydrogen peroxide (R01711, EC 1.4.3.5). Catalysed by pyridoxamine 5'-phosphate oxidase: pdxH.
L-Homoserine <=> O-Phospho-L-homoserine. ATP + L-Homoserine <=> ADP + O-Phospho-L-homoserine (R01771, EC 2.7.1.39). Catalysed by phosphoserine / homoserine phosphotransferase: thrH.
O-Phospho-L-homoserine <=> L-Threonine. O-Phospho-L-homoserine + H2O <=> L-Threonine + Orthophosphate (R01466, EC 4.2.3.1). Catalysed by threonine synthase: F1C79_16830.
L-Threonine <=> Glycine. L-Threonine <=> Glycine + Acetaldehyde (R00751, EC 4.1.2.48). Catalysed by threonine aldolase: ltaE (F1C79_02325), F1C79_23750.
L-Homoserine <=> L-Aspartate 4-semialdehyde. L-Homoserine + NAD+ <=> L-Aspartate 4-semialdehyde + NADH + H+ (R01773, EC 1.1.1.3). Catalysed by homoserine dehydrogenase: F1C79_16835.
L-Homoserine <=> L-Aspartate 4-semialdehyde. L-Homoserine + NADP+ <=> L-Aspartate 4-semialdehyde + NADPH + H+ (R01775, EC 1.1.1.3). Catalysed by homoserine dehydrogenase: F1C79_16835.
L-Homoserine <=> O-Succinyl-L-homoserine. Succinyl-CoA + L-Homoserine <=> CoA + O-Succinyl-L-homoserine (R01777, EC 2.3.1.46). Catalysed by homoserine O-acetyltransferase/O-succinyltransferase: F1C79_26655.
(S)-Lactaldehyde <=> (S)-Lactate. (S)-Lactaldehyde + NAD+ + H2O <=> (S)-Lactate + NADH + H+ (R01446, EC 1.2.1.22). Catalysed by lactaldehyde dehydrogenase / glycolaldehyde dehydrogenase: aldA.
4-Hydroxyphenylacetate <=> 3,4-Dihydroxyphenylacetate. 4-Hydroxyphenylacetate + Oxygen + NADH + H+ <=> 3,4-Dihydroxyphenylacetate + NAD+ + H2O (R02698, EC 1.14.14.9). Catalysed by flavin reductase (NADH): hpaC (F1C79_08265).
N-Succinyl-LL-2,6-diaminoheptanedioate <=> LL-2,6-Diaminoheptanedioate. N-Succinyl-LL-2,6-diaminoheptanedioate + H2O <=> Succinate + LL-2,6-Diaminoheptanedioate (R02734, EC 3.5.1.18). Catalysed by succinyl-diaminopimelate desuccinylase: dapE (F1C79_01375).
LL-2,6-Diaminoheptanedioate <=> meso-2,6-Diaminoheptanedioate (R02735, EC 5.1.1.7). Catalysed by diaminopimelate epimerase: dapF (F1C79_02935), dapF (F1C79_23130).
meso-2,6-Diaminoheptanedioate <=> L-Lysine. meso-2,6-Diaminoheptanedioate <=> L-Lysine + CO2 (R00451, EC 4.1.1.20). Catalysed by diaminopimelate decarboxylase: lysA (F1C79_05870).
Vanillate <=> 3,4-Dihydroxybenzoate. Vanillate + Oxygen + NADH + H+ <=> 3,4-Dihydroxybenzoate + NAD+ + H2O + Formaldehyde (R05274, EC 1.14.13.82). Catalysed by vanillate monooxygenase ferredoxin subunit: F1C79_12090.
D-Fructose <=> D-Fructose 1-phosphate. Protein N(pi)-phospho-L-histidine + D-Fructose <=> Protein histidine + D-Fructose 1-phosphate (R03232, EC 2.7.1.202). Catalysed by fructose PTS system EIIBC or EIIC component: F1C79_30155.
2-Carboxy-2,5-dihydro-5-oxofuran-2-acetate <=> 3-Carboxy-cis,cis-muconate (R03307, EC 5.5.1.2). Catalysed by 3-carboxy-cis,cis-muconate cycloisomerase: F1C79_04640.
2-Carboxy-2,5-dihydro-5-oxofuran-2-acetate <=> 2-Oxo-2,3-dihydrofuran-5-acetate. 2-Carboxy-2,5-dihydro-5-oxofuran-2-acetate <=> 2-Oxo-2,3-dihydrofuran-5-acetate + CO2 (R03470, EC 4.1.1.44). Catalysed by 4-carboxymuconolactone decarboxylase: F1C79_00340, F1C79_01040, pcaC (F1C79_04650), F1C79_07290, F1C79_30460.
Geranoyl-CoA <=> 3-(4-Methylpent-3-en-1-yl)pent-2-enedioyl-CoA. ATP + Geranoyl-CoA + HCO3- <=> ADP + Orthophosphate + 3-(4-Methylpent-3-en-1-yl)pent-2-enedioyl-CoA (R03494, EC 6.4.1.5). Catalysed by geranyl-CoA carboxylase alpha subunit: F1C79_13300; geranyl-CoA carboxylase beta subunit: F1C79_13285.
3-(4-Methylpent-3-en-1-yl)pent-2-enedioyl-CoA <=> 3-Hydroxy-3-(4-methylpent-3-en-1-yl)glutaryl-CoA. 3-Hydroxy-3-(4-methylpent-3-en-1-yl)glutaryl-CoA <=> 3-(4-Methylpent-3-en-1-yl)pent-2-enedioyl-CoA + H2O (R03493, EC 4.2.1.57). Catalysed by isohexenylglutaconyl-CoA hydratase: F1C79_13295.
3-Hydroxy-3-(4-methylpent-3-en-1-yl)glutaryl-CoA <=> 7-Methyl-3-oxo-6-octenoyl-CoA. 3-Hydroxy-3-(4-methylpent-3-en-1-yl)glutaryl-CoA <=> 7-Methyl-3-oxo-6-octenoyl-CoA + Acetate (R08090, EC 4.1.3.4). Catalysed by hydroxymethylglutaryl-CoA lyase: F1C79_04680.
7-Methyl-3-oxo-6-octenoyl-CoA <=> 5-Methylhex-4-enoyl-CoA + Acetyl-CoA. 7-Methyl-3-oxo-6-octenoyl-CoA + CoA <=> 5-Methylhex-4-enoyl-CoA + Acetyl-CoA (R08091, EC 2.3.1.16). Catalysed by acetyl-CoA acyltransferase: F1C79_08815, fadA, F1C79_15130.
(2E)-5-Methylhexa-2,4-dienoyl-CoA <=> 3-Hydroxy-5-methylhex-4-enoyl-CoA. (2E)-5-Methylhexa-2,4-dienoyl-CoA + H2O <=> 3-Hydroxy-5-methylhex-4-enoyl-CoA (R08093, EC 4.2.1.17). Catalysed by enoyl-CoA hydratase: F1C79_07365, F1C79_07980; 3-hydroxyacyl-CoA dehydrogenase / enoyl-CoA hydratase / 3-hydroxybutyryl-CoA epimerase: F1C79_03795; 3-hydroxyacyl-CoA dehydrogenase / enoyl-CoA hydratase / 3-hydroxybutyryl-CoA epimerase / enoyl-CoA isomerase: fadB.
3-Hydroxy-5-methylhex-4-enoyl-CoA <=> 5-Methyl-3-oxo-4-hexenoyl-CoA. 3-Hydroxy-5-methylhex-4-enoyl-CoA + NAD+ <=> 5-Methyl-3-oxo-4-hexenoyl-CoA + NADH + H+ (R08094, EC 1.1.1.35). Catalysed by 3-hydroxyacyl-CoA dehydrogenase / enoyl-CoA hydratase / 3-hydroxybutyryl-CoA epimerase: F1C79_03795; 3-hydroxyacyl-CoA dehydrogenase / enoyl-CoA hydratase / 3-hydroxybutyryl-CoA epimerase / enoyl-CoA isomerase: fadB.
5-Methyl-3-oxo-4-hexenoyl-CoA <=> 3-Methylcrotonyl-CoA. 5-Methyl-3-oxo-4-hexenoyl-CoA + CoA <=> 3-Methylcrotonyl-CoA + Acetyl-CoA (R08095, EC 2.3.1.16). Catalysed by acetyl-CoA acyltransferase: F1C79_08815, fadA, F1C79_15130.
2-Aminoethylphosphonate <=> Phosphonoacetaldehyde. 2-Aminoethylphosphonate + Pyruvate <=> Phosphonoacetaldehyde + L-Alanine (R04152, EC 2.6.1.37). Catalysed by 2-aminoethylphosphonate-pyruvate transaminase: F1C79_05460.
O-Phospho-L-serine <=> 3-Phosphonooxypyruvate. O-Phospho-L-serine + 2-Oxoglutarate <=> 3-Phosphonooxypyruvate + L-Glutamate (R04173, EC 2.6.1.52). Catalysed by phosphoserine aminotransferase: serC (F1C79_02145).
2,3,4,5-Tetrahydrodipicolinate <=> (2S,4S)-4-Hydroxy-2,3,4,5-tetrahydrodipicolinate. 2,3,4,5-Tetrahydrodipicolinate + NAD+ + H2O <=> (2S,4S)-4-Hydroxy-2,3,4,5-tetrahydrodipicolinate + NADH + H+ (R04198, EC 1.17.1.8). Catalysed by 4-hydroxy-tetrahydrodipicolinate reductase: dapB (F1C79_19730).
2,3,4,5-Tetrahydrodipicolinate <=> (2S,4S)-4-Hydroxy-2,3,4,5-tetrahydrodipicolinate. 2,3,4,5-Tetrahydrodipicolinate + NADP+ + H2O <=> (2S,4S)-4-Hydroxy-2,3,4,5-tetrahydrodipicolinate + NADPH + H+ (R04199, EC 1.17.1.8). Catalysed by 4-hydroxy-tetrahydrodipicolinate reductase: dapB.
3-Chloro-cis,cis-muconate <=> Protoanemonin. 3-Chloro-cis,cis-muconate <=> Protoanemonin + Hydrochloric acid + CO2 (R05390, EC 5.5.1.1). Catalysed by muconate cycloisomerase: F1C79_04610.
2,3,4,5-Tetrahydrodipicolinate <=> N-Succinyl-2-L-amino-6-oxoheptanedioate. Succinyl-CoA + 2,3,4,5-Tetrahydrodipicolinate + H2O <=> CoA + N-Succinyl-2-L-amino-6-oxoheptanedioate (R04365, EC 2.3.1.117). Catalysed by 2,3,4,5-tetrahydropyridine-2,6-dicarboxylate N-succinyltransferase: dapD (F1C79_01400).
N-Succinyl-LL-2,6-diaminoheptanedioate <=> N-Succinyl-2-L-amino-6-oxoheptanedioate. N-Succinyl-LL-2,6-diaminoheptanedioate + 2-Oxoglutarate <=> N-Succinyl-2-L-amino-6-oxoheptanedioate + L-Glutamate (R04475, EC 2.6.1.17). Catalysed by N-succinyldiaminopimelate aminotransferase: F1C79_01420.
(1E,3E)-4-Hydroxybuta-1,3-diene-1,2,4-tricarboxylate <=> (1E)-4-Oxobut-1-ene-1,2,4-tricarboxylate. (1E)-4-Oxobut-1-ene-1,2,4-tricarboxylate <=> (1E,3E)-4-Hydroxybuta-1,3-diene-1,2,4-tricarboxylate (R07839, EC 5.3.2.8). Catalysed by 4-oxalomesaconate tautomerase: F1C79_11720.
Ethanol <=> Acetaldehyde. Ethanol + 2 Ferricytochrome c <=> 2 Ferrocytochrome c + Acetaldehyde + 2 H+ (R05198, EC 1.1.2.8). Catalysed by alcohol dehydrogenase (cytochrome c): F1C79_07690.
2-Chloroethanol <=> Chloroacetaldehyde. 2-Chloroethanol + 2 Ferricytochrome c <=> Chloroacetaldehyde + 2 Ferrocytochrome c + 2 H+ (R05285, EC 1.1.2.8). Catalysed by alcohol dehydrogenase (cytochrome c): F1C79_07690.
Chloroacetaldehyde <=> Chloroacetic acid. Chloroacetaldehyde + NAD+ + H2O <=> Chloroacetic acid + NADH + H+ (R05286, EC 1.2.1.3). Catalysed by aldehyde dehydrogenase (NAD+): F1C79_24135.
4-Methylmuconolactone <=> 3-Methyl-cis,cis-hexadienedioate (R05300, EC 5.5.1.1). Catalysed by muconate cycloisomerase: F1C79_04610.
trans-3-Chloro-2-propene-1-ol <=> trans-3-Chloroallyl aldehyde. trans-3-Chloro-2-propene-1-ol + NAD+ <=> trans-3-Chloroallyl aldehyde + NADH + H+ (R05233, EC 1.1.1.1). Catalysed by S-(hydroxymethyl)glutathione dehydrogenase / alcohol dehydrogenase: F1C79_01565, F1C79_09210; alcohol dehydrogenase, propanol-preferring: adhP.
trans-3-Chloroallyl aldehyde <=> trans-3-Chloroacrylic acid. trans-3-Chloroallyl aldehyde + H2O <=> trans-3-Chloroacrylic acid + 2 H+ (R05237, EC 1.2.1.3). Catalysed by aldehyde dehydrogenase (NAD+): F1C79_24135.
cis-3-Chloro-2-propene-1-ol <=> cis-3-Chloroallyl aldehyde. cis-3-Chloro-2-propene-1-ol + NAD+ <=> cis-3-Chloroallyl aldehyde + NADH + H+ (R05234, EC 1.1.1.1). Catalysed by S-(hydroxymethyl)glutathione dehydrogenase / alcohol dehydrogenase: F1C79_01565, F1C79_09210; alcohol dehydrogenase, propanol-preferring: adhP.
cis-3-Chloroallyl aldehyde <=> cis-3-Chloroacrylic acid. cis-3-Chloroallyl aldehyde + H2O <=> cis-3-Chloroacrylic acid + 2 H+ (R05238, EC 1.2.1.3). Catalysed by aldehyde dehydrogenase (NAD+): F1C79_24135.
Phenylacetaldehyde <=> Phenylacetic acid. Phenylacetaldehyde + NAD+ + H2O <=> Phenylacetic acid + NADH + H+ (R02536, EC 1.2.1.39). Catalysed by phenylacetaldehyde dehydrogenase: F1C79_04830, F1C79_08005.
Benzoylacetyl-CoA <=> Benzoyl-CoA. Benzoylacetyl-CoA + CoA <=> Benzoyl-CoA + Acetyl-CoA (R05506, EC 2.3.1.16). Catalysed by acetyl-CoA acyltransferase: F1C79_08815, fadA, F1C79_15130.
3-(3-Hydroxyphenyl)propanoic acid <=> 3-(2,3-Dihydroxyphenyl)propanoate. 3-(3-Hydroxyphenyl)propanoic acid + Oxygen + NADH + H+ <=> 3-(2,3-Dihydroxyphenyl)propanoate + H2O + NAD+ (R06786, EC 1.14.13.127). Catalysed by 3-(3-hydroxy-phenyl)propionate hydroxylase: F1C79_05245, F1C79_05275.
Phenylpropanoate <=> cis-3-(Carboxy-ethyl)-3,5-cyclo-hexadiene-1,2-diol. Phenylpropanoate + Oxygen + NADH + H+ <=> cis-3-(Carboxy-ethyl)-3,5-cyclo-hexadiene-1,2-diol + NAD+ (R06782, EC 1.14.12.19). Catalysed by 3-phenylpropionate/trans-cinnamate dioxygenase ferredoxin component: F1C79_06010.
4-Chlorocatechol <=> 3-Chloro-cis,cis-muconate. 4-Chlorocatechol + Oxygen <=> 3-Chloro-cis,cis-muconate (R04258, EC 1.13.11.1). Catalysed by catechol 1,2-dioxygenase: catA.
Urea-1-carboxylate <=> CO2. Urea-1-carboxylate + H2O <=> 2 CO2 + 2 Ammonia (R00005, EC 3.5.1.54). Catalysed by allophanate hydrolase: atzF (F1C79_31670).
1-Hydroxymethylnaphthalene <=> 1-Naphthaldehyde. 1-Hydroxymethylnaphthalene + NAD+ <=> 1-Naphthaldehyde + NADH + H+ (R06917, EC 1.1.1.1). Catalysed by S-(hydroxymethyl)glutathione dehydrogenase / alcohol dehydrogenase: F1C79_01565, F1C79_09210; alcohol dehydrogenase, propanol-preferring: adhP.
(2-Naphthyl)methanol <=> 2-Naphthaldehyde. (2-Naphthyl)methanol + NAD+ <=> 2-Naphthaldehyde + NADH + H+ (R06927, EC 1.1.1.1). Catalysed by S-(hydroxymethyl)glutathione dehydrogenase / alcohol dehydrogenase: F1C79_01565, F1C79_09210; alcohol dehydrogenase, propanol-preferring: adhP.
2-Phenylacetamide <=> Phenylacetic acid. 2-Phenylacetamide + H2O <=> Phenylacetic acid + Ammonia (R02540, EC 3.5.1.4). Catalysed by amidase: F1C79_04810, F1C79_05820, F1C79_25475, F1C79_26240.
Phenylacetonitrile <=> Phenylacetic acid. Phenylacetonitrile + 2 H2O <=> Phenylacetic acid + Ammonia (R07855, EC 3.5.5.1). Catalysed by nitrilase: F1C79_07280.
Thiobenzamide <=> Thiobenzamide S-oxide. Thiobenzamide + Oxygen + NADPH + H+ <=> Thiobenzamide S-oxide + NADP+ + H2O (R07836, EC 1.14.13.-). Catalysed by monooxygenase: F1C79_22535.
Thiobenzamide S-oxide <=> Thiobenzamide S,S-dioxide. Thiobenzamide S-oxide + NADPH + H+ + Oxygen <=> Thiobenzamide S,S-dioxide + NADP+ + H2O (R07837, EC 1.14.13.-). Catalysed by monooxygenase: F1C79_22535.
Benzonitrile <=> Benzoate. Benzonitrile + 2 H2O <=> Benzoate + Ammonia (R05591, EC 3.5.5.1). Catalysed by nitrilase: F1C79_07280.
Benzamide <=> Benzoate. Benzamide + H2O <=> Benzoate + Ammonia (R05590, EC 3.5.1.4). Catalysed by amidase: F1C79_04810, F1C79_05820, F1C79_25475, F1C79_26240.
Trinitrotoluene <=> 4-Hydroxylamino-2,6-dinitrotoluene. Trinitrotoluene + 2 NADPH + 2 H+ <=> 4-Hydroxylamino-2,6-dinitrotoluene + 2 NADP+ + H2O (R08014, EC 1.-.-.-). Catalysed by N-ethylmaleimide reductase: F1C79_10145.
Trinitrotoluene <=> 4-Hydroxylamino-2,6-dinitrotoluene. Trinitrotoluene + 2 NADH + 2 H+ <=> 4-Hydroxylamino-2,6-dinitrotoluene + 2 NAD+ + H2O (R08017, EC 1.-.-.-). Catalysed by N-ethylmaleimide reductase: F1C79_10145.
Trinitrotoluene <=> 2-Hydroxylamino-4,6-dinitrotoluene. Trinitrotoluene + 2 NADH + 2 H+ <=> 2-Hydroxylamino-4,6-dinitrotoluene + 2 NAD+ + H2O (R08042, EC 1.-.-.-). Catalysed by N-ethylmaleimide reductase: F1C79_10145.
Links (R)-(+)-Citronellal and Citronellate. (R)-(+)-Citronellal + NAD+ + H2O <=> Citronellate + NADH + H+ (R08087, EC 1.2.1.-). Catalysed by citronellol/citronellal dehydrogenase: F1C79_13280; citronellol/citronellal dehydrogenase: F1C79_13305.
Citronellate <=> Citronellyl-CoA. Citronellate + CoA + ATP <=> Citronellyl-CoA + AMP + Diphosphate (R08088, EC 6.2.1.-). Catalysed by citronellyl-CoA synthetase: F1C79_13310.
Citronellyl-CoA <=> Geranoyl-CoA. Citronellyl-CoA + Acceptor <=> Geranoyl-CoA + Reduced acceptor (R08089, EC 1.3.99.-). Catalysed by citronellyl-CoA dehydrogenase: F1C79_13290.
Links (S)-(-)-Citronellal and Citronellate. (S)-(-)-Citronellal + NAD+ + H2O <=> Citronellate + NADH + H+ (R08096, EC 1.2.1.-). Catalysed by citronellol/citronellal dehydrogenase: F1C79_13280; citronellol/citronellal dehydrogenase: F1C79_13305.
2-Fluorobenzoate <=> 2-Fluorocyclohexadiene-cis,cis-1,2-diol-1-carboxylate. 2-Fluorobenzoate + NADH + H+ + Oxygen <=> 2-Fluorocyclohexadiene-cis,cis-1,2-diol-1-carboxylate + NAD+ (R08100, EC 1.14.12.10). Catalysed by benzoate/toluate 1,2-dioxygenase subunit alpha: benA; benzoate/toluate 1,2-dioxygenase subunit beta: benB; benzoate/toluate 1,2-dioxygenase reductase component: F1C79_04595.
2-Fluorobenzoate <=> 6-Fluorocyclohexadiene-cis,cis-1,2-diol-1-carboxylate. 2-Fluorobenzoate + NADH + H+ + Oxygen <=> 6-Fluorocyclohexadiene-cis,cis-1,2-diol-1-carboxylate + NAD+ (R08101, EC 1.14.12.10). Catalysed by benzoate/toluate 1,2-dioxygenase subunit alpha: benA; benzoate/toluate 1,2-dioxygenase subunit beta: benB; benzoate/toluate 1,2-dioxygenase reductase component: F1C79_04595.
3-Fluorocatechol <=> 2-Fluoro-cis,cis-muconate. 3-Fluorocatechol + Oxygen <=> 2-Fluoro-cis,cis-muconate (R08114, EC 1.13.11.1). Catalysed by catechol 1,2-dioxygenase: catA.
4-Fluorocatechol <=> 3-Fluoro-cis,cis-muconate. 4-Fluorocatechol + Oxygen <=> 3-Fluoro-cis,cis-muconate (R08115, EC 1.13.11.1). Catalysed by catechol 1,2-dioxygenase: catA.
3-Fluoro-cis,cis-muconate <=> 4-Fluoromuconolactone (R08116, EC 5.5.1.1). Catalysed by muconate cycloisomerase: F1C79_04610.
3-Fluorobenzoate <=> 3-Fluorocyclohexadiene-cis,cis-1,2-diol-1-carboxylate. 3-Fluorobenzoate + NADH + Oxygen + H+ <=> 3-Fluorocyclohexadiene-cis,cis-1,2-diol-1-carboxylate + NAD+ (R08108, EC 1.14.12.10). Catalysed by benzoate/toluate 1,2-dioxygenase subunit alpha: benA; benzoate/toluate 1,2-dioxygenase subunit beta: benB; benzoate/toluate 1,2-dioxygenase reductase component: F1C79_04595.
3-Fluorocyclohexadiene-cis,cis-1,2-diol-1-carboxylate <=> 3-Fluorocatechol. 3-Fluorocyclohexadiene-cis,cis-1,2-diol-1-carboxylate + NAD+ <=> 3-Fluorocatechol + NADH + CO2 + H+ (R08111, EC 1.3.1.25). Catalysed by dihydroxycyclohexadiene carboxylate dehydrogenase: F1C79_04600.
3-Fluorobenzoate <=> 5-Fluorocyclohexadiene-cis,cis-1,2-diol-1-carboxylate. 3-Fluorobenzoate + NADH + H+ + Oxygen <=> 5-Fluorocyclohexadiene-cis,cis-1,2-diol-1-carboxylate + NAD+ (R08109, EC 1.14.12.10). Catalysed by benzoate/toluate 1,2-dioxygenase subunit alpha: benA; benzoate/toluate 1,2-dioxygenase subunit beta: benB; benzoate/toluate 1,2-dioxygenase reductase component: F1C79_04595.
5-Fluorocyclohexadiene-cis,cis-1,2-diol-1-carboxylate <=> 4-Fluorocatechol. 5-Fluorocyclohexadiene-cis,cis-1,2-diol-1-carboxylate + NAD+ <=> 4-Fluorocatechol + NADH + CO2 + H+ (R08112, EC 1.3.1.25). Catalysed by dihydroxycyclohexadiene carboxylate dehydrogenase: F1C79_04600.
4-Fluorobenzoate <=> 4-Fluorocyclohexadiene-cis,cis-1,2-diol-1-carboxylate. 4-Fluorobenzoate + NADH + H+ + Oxygen <=> 4-Fluorocyclohexadiene-cis,cis-1,2-diol-1-carboxylate + NAD+ (R08110, EC 1.14.12.10). Catalysed by benzoate/toluate 1,2-dioxygenase subunit alpha: benA; benzoate/toluate 1,2-dioxygenase subunit beta: benB; benzoate/toluate 1,2-dioxygenase reductase component: F1C79_04595.
4-Fluorocyclohexadiene-cis,cis-1,2-diol-1-carboxylate <=> 4-Fluorocatechol. 4-Fluorocyclohexadiene-cis,cis-1,2-diol-1-carboxylate + NAD+ <=> 4-Fluorocatechol + NADH + CO2 + H+ (R08113, EC 1.3.1.25). Catalysed by dihydroxycyclohexadiene carboxylate dehydrogenase: F1C79_04600.
Tetrachlorocatechol <=> Tetrachloro-cis,cis-muconate. Tetrachlorocatechol + Oxygen <=> Tetrachloro-cis,cis-muconate (R09134, EC 1.13.11.1). Catalysed by catechol 1,2-dioxygenase: catA.
Gallate <=> (1E)-4-Oxobut-1-ene-1,2,4-tricarboxylate. Gallate + Oxygen <=> (1E)-4-Oxobut-1-ene-1,2,4-tricarboxylate (R09565, EC 1.13.11.57). Catalysed by gallate dioxygenase: F1C79_11695.
Ethanol <=> Acetaldehyde. Ethanol + Ubiquinone <=> Acetaldehyde + Ubiquinol (R09479, EC 1.1.5.5). Catalysed by alcohol dehydrogenase (quinone), cytochrome c subunit: F1C79_06200.
Links beta-Citronellol and (R)-(+)-Citronellal. beta-Citronellol + NAD+ <=> (R)-(+)-Citronellal + NADH + H+ (R10125, EC 1.1.1.-). Catalysed by citronellol/citronellal dehydrogenase: F1C79_13280; citronellol/citronellal dehydrogenase: F1C79_13305.
Links (-)-Citronellol and (S)-(-)-Citronellal. (-)-Citronellol + NAD+ <=> (S)-(-)-Citronellal + NADH + H+ (R10126, EC 1.1.1.-). Catalysed by citronellol/citronellal dehydrogenase: F1C79_13280; citronellol/citronellal dehydrogenase: F1C79_13305.
Methanesulfonic acid <=> Sulfite. Methanesulfonic acid + Reduced FMN + Oxygen <=> FMN + Sulfite + H2O + Formaldehyde (R10206, EC 1.14.14.34, 1.14.14.5). Catalysed by FMN reductase: msuE (F1C79_05510), ssuE (F1C79_15100); alkanesulfonate monooxygenase: ssuD (F1C79_05515), ssuD (F1C79_08470), ssuD (F1C79_15090), F1C79_25985.
2-Aminoethylphosphonate <=> Phosphonoacetaldehyde. 2-Aminoethylphosphonate + Oxygen + H2O <=> Phosphonoacetaldehyde + Ammonia + Hydrogen peroxide (R13389, EC 1.5.3.27). Catalysed by 2-(methylaminoethyl)phosphonate oxidase: F1C79_02435.
3,24-Dioxocholest-4-en-26-oyl-CoA <=> 3-Oxochol-4-en-24-oyl-CoA. 3,24-Dioxocholest-4-en-26-oyl-CoA + CoA <=> 3-Oxochol-4-en-24-oyl-CoA + Propanoyl-CoA (R13467, EC 2.3.1.16). Catalysed by acetyl-CoA acyltransferase: F1C79_08815, fadA, F1C79_15130.
3,22-Dioxochol-4-en-24-oyl-CoA <=> 3-Oxopregnene-20-carboxyl-CoA. 3,22-Dioxochol-4-en-24-oyl-CoA + CoA <=> 3-Oxopregnene-20-carboxyl-CoA + Acetyl-CoA (R13471, EC 2.3.1.16). Catalysed by acetyl-CoA acyltransferase: F1C79_08815, fadA, F1C79_15130.
(2E)-3-[(3aS,4S,5R,7aS)-5-Hydroxy-7a-methyl-1-oxooctahydro-1H-inden-4-yl]prop-2-enoyl-CoA <=> 3-[(3aS,4S,5R,7aS)-5-Hydroxy-7a-methyl-1-oxooctahydro-1H-inden-4-yl]-3-hydroxypropanoyl-CoA. (2E)-3-[(3aS,4S,5R,7aS)-5-Hydroxy-7a-methyl-1-oxooctahydro-1H-inden-4-yl]prop-2-enoyl-CoA + H2O <=> 3-[(3aS,4S,5R,7aS)-5-Hydroxy-7a-methyl-1-oxooctahydro-1H-inden-4-yl]-3-hydroxypropanoyl-CoA (R13477, EC 4.2.1.-). Catalysed by enoyl-CoA hydratase: F1C79_08835.
3-[(3aS,4S,5R,7aS)-5-Hydroxy-7a-methyl-1-oxooctahydro-1H-inden-4-yl]-3-oxopropanoyl-CoA <=> (3aS,4S,5R,7aS)-5-Hydroxy-7a-methyl-1-oxooctahydro-1H-indene-4-carboxyl-CoA + Acetyl-CoA. 3-[(3aS,4S,5R,7aS)-5-Hydroxy-7a-methyl-1-oxooctahydro-1H-inden-4-yl]-3-oxopropanoyl-CoA + CoA <=> (3aS,4S,5R,7aS)-5-Hydroxy-7a-methyl-1-oxooctahydro-1H-indene-4-carboxyl-CoA + Acetyl-CoA (R13479, EC 2.3.1.16). Catalysed by acetyl-CoA acyltransferase: F1C79_08815, fadA, F1C79_15130.
9-Carboxy-6-methyl-3,7-dioxononanoyl-CoA <=> 7-Carboxy-4-methyl-5-oxoheptanoyl-CoA. 9-Carboxy-6-methyl-3,7-dioxononanoyl-CoA + CoA <=> 7-Carboxy-4-methyl-5-oxoheptanoyl-CoA + Acetyl-CoA (R13483, EC 2.3.1.16). Catalysed by acetyl-CoA acyltransferase: F1C79_08815, fadA, F1C79_15130.
Guanidine <=> Carboxyguanidine. ATP + Guanidine + HCO3- <=> ADP + Orthophosphate + Carboxyguanidine (R13626, EC 6.3.4.26). Catalysed by urea/guanidine carboxylase: F1C79_31675.
Carboxyguanidine <=> Urea-1-carboxylate. Carboxyguanidine + H2O <=> Urea-1-carboxylate + Ammonia (R13628, EC 3.5.1.140). Catalysed by carboxyguanidine deiminase: F1C79_31685; carboxyguanidine deiminase: F1C79_31680.

## Other genes on the map
F1C79_09260: CoA transferase [K01796; EC 5.1.99.4]
F1C79_11860: CoA transferase [K01796; EC 5.1.99.4]
F1C79_16590: CoA transferase [K01796; EC 5.1.99.4]
fdx (F1C79_17140): ISC system 2Fe-2S type ferredoxin [K04755]
sfnG (F1C79_05535): dimethyl sulfone monooxygenase SfnG [K17228; EC 1.14.14.35]
F1C79_18180: 3-keto-5-aminohexanoate cleavage protein [K27848; EC 2.3.1.318]

## Modules complete in this genome
Pentose phosphate pathway, non-oxidative phase, fructose-6P => ribose-5P (M00007)
Assimilatory sulfate reduction, sulfate => H2S (M00176)
Denitrification, nitrate => nitrogen (M00529)
Assimilatory nitrate reduction, nitrate => ammonia (M00531)
Benzoate degradation, benzoate => catechol / methylbenzoate => methylcatechol (M00551)
Catechol ortho-cleavage, catechol => 3-oxoadipate (M00568)
Phosphate acetyltransferase-acetate kinase pathway, acetyl-CoA => acetate (M00579)
Lysine degradation, bacteria, L-lysine => glutarate => succinate/acetyl-CoA (M00957)
Ectoine degradation, ectoine => aspartate (M00919)
Methylcitrate cycle (M00982)

## Related pathways
Glycolysis / Gluconeogenesis; Citrate cycle (TCA cycle); Pentose phosphate pathway; Fructose and mannose metabolism; Ascorbate and aldarate metabolism; Purine metabolism; Glycine, serine and threonine metabolism; Lysine biosynthesis; Lysine degradation; Tyrosine metabolism; Phenylalanine metabolism; Chlorocyclohexane and chlorobenzene degradation; Benzoate degradation; Fluorobenzoate degradation; Phosphonate and phosphinate metabolism; Inositol phosphate metabolism; Pyruvate metabolism; Xylene degradation; Toluene degradation; Chloroalkane and chloroalkene degradation; Naphthalene degradation; Aminobenzoate degradation; Glyoxylate and dicarboxylate metabolism; Nitrotoluene degradation; Styrene degradation; Methane metabolism; Carbon fixation in photosynthetic organisms; Vitamin B6 metabolism; Nicotinate and nicotinamide metabolism; Atrazine degradation; Limonene degradation; Pinene, camphor and geraniol degradation; Nitrogen metabolism; Sulfur metabolism; Caprolactam degradation
